A KEGG organism pathway
Organism: Staphylococcus aureus subsp. aureus Mu50 (MRSA/VISA) (Prokaryotes > Bacteria > Bacilli > Staphylococcus)
The steps and any description are KEGG's general ones. This genome's genes are matched to them by orthology.

Reaction sequence 1
1) beta-D-Glucose 6-phosphate => D-Glucono-1,5-lactone 6-phosphate. beta-D-Glucose 6-phosphate + NADP+ <=> D-Glucono-1,5-lactone 6-phosphate + NADPH + H+ (R02736, EC 1.1.1.363, 1.1.1.49). Catalysed by glucose-6-phosphate 1-dehydrogenase: SAV1505. Alternatively: beta-D-Glucose 6-phosphate + NAD+ <=> D-Glucono-1,5-lactone 6-phosphate + NADH + H+ (R10907, EC 1.1.1.363). Catalysed by glucose-6-phosphate 1-dehydrogenase: SAV1505.
2) D-Glucono-1,5-lactone 6-phosphate => 6-Phospho-D-gluconate. D-Glucono-1,5-lactone 6-phosphate + H2O <=> 6-Phospho-D-gluconate (R02035, EC 3.1.1.31). Catalysed by 6-phosphogluconolactonase: SAV1921.
3) 6-Phospho-D-gluconate => D-Ribulose 5-phosphate. 6-Phospho-D-gluconate + NADP+ <=> D-Ribulose 5-phosphate + CO2 + NADPH + H+ (R01528, EC 1.1.1.44). Catalysed by 6-phosphogluconate dehydrogenase: gnd (SAV1511). Alternatively: 6-Phospho-D-gluconate + NAD+ <=> D-Ribulose 5-phosphate + CO2 + NADH + H+ (R10221, EC 1.1.1.343). Catalysed by 6-phosphogluconate dehydrogenase: gnd.
4) D-Ribulose 5-phosphate <=> D-Xylulose 5-phosphate (R01529, EC 5.1.3.1). Catalysed by ribulose-phosphate 3-epimerase: cfxE (SAV1222).
5) From the product of step 3: D-Ribulose 5-phosphate <=> D-Ribose 5-phosphate. D-Ribose 5-phosphate <=> D-Ribulose 5-phosphate (R01056, EC 5.3.1.6). Catalysed by ribose 5-phosphate isomerase A: SAV2336.
6) D-Ribose 5-phosphate + D-Xylulose 5-phosphate <=> Sedoheptulose 7-phosphate + D-Glyceraldehyde 3-phosphate. Sedoheptulose 7-phosphate + D-Glyceraldehyde 3-phosphate <=> D-Ribose 5-phosphate + D-Xylulose 5-phosphate (R01641, EC 2.2.1.1). Catalysed by transketolase: tkt (SAV1342).
7) Sedoheptulose 7-phosphate + D-Glyceraldehyde 3-phosphate <=> D-Erythrose 4-phosphate + D-Fructose 6-phosphate (R08575, EC 2.2.1.2). Catalysed by transaldolase: SAV1781.
8) D-Erythrose 4-phosphate + D-Xylulose 5-phosphate <=> D-Fructose 6-phosphate + D-Glyceraldehyde 3-phosphate. D-Fructose 6-phosphate + D-Glyceraldehyde 3-phosphate <=> D-Erythrose 4-phosphate + D-Xylulose 5-phosphate (R01067, EC 2.2.1.1). Catalysed by transketolase: tkt.
9) D-Fructose 6-phosphate <=> alpha-D-Glucose 6-phosphate. alpha-D-Glucose 6-phosphate <=> D-Fructose 6-phosphate (R13199, EC 5.3.1.9). Catalysed by glucose-6-phosphate isomerase: pgi (SAV0962).
10) alpha-D-Glucose 6-phosphate <=> beta-D-Glucose 6-phosphate (R02739, EC 5.3.1.9). Catalysed by glucose-6-phosphate isomerase: pgi.

Reaction sequence 2
1) D-Ribulose 5-phosphate + Formaldehyde <=> D-arabino-Hex-3-ulose 6-phosphate (R05338, EC 4.1.2.43). Catalysed by 3-hexulose-6-phosphate synthase: SAV0570.
2) D-arabino-Hex-3-ulose 6-phosphate <=> D-Fructose 6-phosphate (R05339, EC 5.3.1.27). Catalysed by 6-phospho-3-hexuloisomerase: SAV0571.
3) D-Fructose 6-phosphate => D-Fructose 1,6-bisphosphate. ATP + D-Fructose 6-phosphate <=> ADP + D-Fructose 1,6-bisphosphate (R00756, EC 2.7.1.11). Catalysed by 6-phosphofructokinase 1: pfk (SAV1698).
4) D-Fructose 1,6-bisphosphate <=> D-Glyceraldehyde 3-phosphate. D-Fructose 1,6-bisphosphate <=> Glycerone phosphate + D-Glyceraldehyde 3-phosphate (R01068, EC 4.1.2.13). Catalysed by fructose-bisphosphate aldolase, class I: SAV2606; fructose-bisphosphate aldolase, class II: fbaA (SAV2125).

Further reactions
D-Ribose 5-phosphate <=> 5-Phospho-alpha-D-ribose 1-diphosphate. ATP + D-Ribose 5-phosphate <=> AMP + 5-Phospho-alpha-D-ribose 1-diphosphate (R01049, EC 2.7.6.1). Catalysed by ribose-phosphate pyrophosphokinase: prs (SAV0500).
D-Fructose 1,6-bisphosphate => D-Fructose 6-phosphate. D-Fructose 1,6-bisphosphate + H2O <=> D-Fructose 6-phosphate + Orthophosphate (R00762, EC 3.1.3.11). Catalysed by fructose-1,6-bisphosphatase III: fbp (SAV2516).
alpha-D-Glucose 6-phosphate <=> beta-D-Fructose 6-phosphate (R02740, EC 5.3.1.9). Catalysed by glucose-6-phosphate isomerase: pgi.
D-Gluconic acid => 6-Phospho-D-gluconate. ATP + D-Gluconic acid <=> ADP + 6-Phospho-D-gluconate (R01737, EC 2.7.1.12). Catalysed by gluconokinase: gntK (SAV2506).
D-Ribose <=> D-Ribose 5-phosphate. ATP + D-Ribose <=> ADP + D-Ribose 5-phosphate (R01051, EC 2.7.1.15). Catalysed by ribokinase: rbsK (SAV0268).
alpha-D-Ribose 1-phosphate <=> D-Ribose 5-phosphate (R01057, EC 5.4.2.2, 5.4.2.7). Catalysed by phosphoglucomutase: SAV2491; phosphopentomutase: drm (SAV0139).
2-Deoxy-D-ribose 1-phosphate <=> 2-Deoxy-D-ribose 5-phosphate (R02749, EC 5.4.2.7). Catalysed by phosphopentomutase: drm.
2-Deoxy-D-ribose 5-phosphate <=> D-Glyceraldehyde 3-phosphate. 2-Deoxy-D-ribose 5-phosphate <=> D-Glyceraldehyde 3-phosphate + Acetaldehyde (R01066, EC 4.1.2.4). Catalysed by deoxyribose-phosphate aldolase: dra (SAV0138), SAV2137.
Deoxyribose <=> 2-Deoxy-D-ribose 5-phosphate. 2-Deoxy-D-ribose 5-phosphate + ADP <=> Deoxyribose + ATP (R02750, EC 2.7.1.15). Catalysed by ribokinase: rbsK.

Compounds on the reference map, across all species
Pyruvate; D-Glucose; D-Fructose 6-phosphate; D-Ribose 5-phosphate; D-Glyceraldehyde 3-phosphate; 5-Phospho-alpha-D-ribose 1-diphosphate; D-Ribose; 3-Phospho-D-glycerate; D-Glucono-1,5-lactone; D-Ribulose 5-phosphate; 2-Dehydro-3-deoxy-D-gluconate; beta-D-Glucose; D-Xylulose 5-phosphate; D-Gluconic acid; D-Glycerate; D-Erythrose 4-phosphate; 6-Phospho-D-gluconate; D-Fructose 1,6-bisphosphate; D-Glyceraldehyde; alpha-D-Ribose 1-phosphate; 2-Phospho-D-glycerate; alpha-D-Glucose 6-phosphate; 2-Deoxy-D-ribose 1-phosphate; 2-Deoxy-D-ribose 5-phosphate; D-Ribose 1,5-bisphosphate; beta-D-Glucose 6-phosphate; D-Ribulose 1,5-bisphosphate; 6-Phospho-2-dehydro-D-gluconate; D-Glucono-1,5-lactone 6-phosphate; Deoxyribose; Sedoheptulose; 2-Amino-2-deoxy-D-gluconate; 2-Dehydro-3-deoxy-6-phospho-D-gluconate; Sedoheptulose 7-phosphate; D-arabino-Hex-3-ulose 6-phosphate; 2-Keto-D-gluconic acid; D-Glucosaminate-6-phosphate

Name of this pathway: Pentose phosphate pathway - Staphylococcus aureus subsp. aureus Mu50 (MRSA/VISA)
KEGG pathway sav00030
Class: Metabolism > Carbohydrate metabolism

The pentose phosphate pathway is a process of glucose turnover that produces NADPH as reducing equivalents and pentoses as essential parts of nucleotides. There are two different phases in the pathway. One is irreversible oxidative phase in which glucose-6P is converted to ribulose-5P by oxidative decarboxylation, and NADPH is generated. The other is reversible non-oxidative phase in which phosphorylated sugars are interconverted to generate xylulose-5P, ribulose-5P, and ribose-5P. Phosphoribosyl pyrophosphate (PRPP) formed from ribose-5P is an activated compound used in the biosynthesis of histidine and purine/pyrimidine nucleotides. This pathway map also shows the Entner-Doudoroff pathway where 6-P-gluconate is dehydrated and then cleaved into pyruvate and glyceraldehyde-3P.

Modules complete in this genome
Formaldehyde assimilation, ribulose monophosphate pathway (M00345)
Pentose phosphate pathway (Pentose phosphate cycle) (M00004)
PRPP biosynthesis, ribose-5P => PRPP (M00005)
Pentose phosphate pathway, oxidative phase, glucose-6P => ribulose-5P (M00006)
Pentose phosphate pathway, non-oxidative phase, fructose-6P => ribose-5P (M00007)
Pentose phosphate pathway, archaea, fructose-6P => ribose-5P (M00580)

Related pathways
Glycolysis / Gluconeogenesis; Pentose and glucuronate interconversions; Galactose metabolism; Purine metabolism; Pyrimidine metabolism; Histidine metabolism; Glyoxylate and dicarboxylate metabolism; Vitamin B6 metabolism
